Folate metabolism in Haemophilus haemolyticus M19501
Subsystem of AGORA2 Haemophilus haemolyticus M19501, a genome-scale metabolic model of Haemophilus haemolyticus M19501, version 2.01. It holds 28 reactions and 24 genes.
Reactions are grouped by the subsystem they have in other AGORA2 strains.

1. 4-amino-4-deoxychorismate synthase, EC 2.6.1.85
   chorismate + L-glutamine → 4-amino-4-deoxychorismate + L-glutamate  (cytoplasm)
   Genes: 1028803.3.peg.326 or 1028803.3.peg.327
   MetaNetX MNXR30623

2. 4-aminobenzoate synthase, EC 4.1.3.38
   4-amino-4-deoxychorismate → 4-Aminobenzoate + proton + Pyruvate  (cytoplasm)
   Genes: 1028803.3.peg.326 or 1028803.3.peg.327
   MetaNetX MNXR467

3. dihydropteroate synthase, EC 2.5.1.15
   2-Amino-4-hydroxy-6-hydroxymethyl-7,8-dihydropteridine + 4-Aminobenzoate → Dihydropteroate + Water  (cytoplasm)
   Genes: g.23309.CDS.1681 or g.23309.CDS.237
   MetaNetX MNXR1587

4. dihydrofolate synthase, EC 6.3.2.12
   ATP + Dihydropteroate + L-glutamate → ADP + 7,8-Dihydrofolate + proton + hydrogenphosphate  (cytoplasm)
   Genes: 1028803.3.peg.13
   MetaNetX MNXR32670

5. dihydrofolate reductase, EC 1.5.1.3
   7,8-Dihydrofolate + Nicotinamide adenine dinucleotide phosphate ⇌ Folate + Nicotinamide adenine dinucleotide phosphate - reduced  (cytoplasm)
   Genes: g.23309.CDS.1522
   MetaNetX MNXR2269

6. Dihydrofolate Reductase, EC 1.5.1.3
   7,8-Dihydrofolate + proton + Nicotinamide adenine dinucleotide phosphate - reduced ⇌ Nicotinamide adenine dinucleotide phosphate + 5,6,7,8-Tetrahydrofolate  (cytoplasm)
   Genes: 1028803.3.peg.1278
   Rhea 15012; KEGG R00939; MetaNetX MNXR97401

7. Folylpolyglutamate Synthetase, EC 6.3.2.17
   ATP + 4 L-glutamate + 5,6,7,8-Tetrahydrofolate → pentaglutamyl folate (THF) + ADP + 3 Water + proton + hydrogenphosphate  (cytoplasm)
   Genes: 1028803.3.peg.13

8. TetrahydrofolateL-glutamate gamma-ligase (ADP-forming), EC 6.3.2.17
   ATP + L-glutamate + 5,6,7,8-Tetrahydrofolate → ADP + proton + hydrogenphosphate + Tetrahydrofolyl-[Glu](2)  (cytoplasm)
   Genes: g.23309.CDS.418 and g.23309.CDS.418
   MetaNetX MNXR82872

9. Glutamate formiminotransferase (EC 2.1.2.5) @ Glutamate formyltransferase
   5-Formiminotetrahydrofolate + L-glutamate ⇌ N-Formimidoyl-L-glutamate + proton + 5,6,7,8-Tetrahydrofolate  (cytoplasm)
   Genes: g.23309.CDS.39 or g.23309.CDS.1433
   MetaNetX MNXR32839

10. Glycine Cleavage System, EC 2.1.2.10
   Glycine + Nicotinamide adenine dinucleotide + 5,6,7,8-Tetrahydrofolate → Carbon dioxide + 5,10-Methylenetetrahydrofolate + Nicotinamide adenine dinucleotide - reduced + Ammonium  (cytoplasm)
   Genes: g.23309.CDS.1485
   MetaNetX MNXR83036

11. methylenetetrahydrofolate reductase NADPH2, EC 1.5.1.20
   5-Methyltetrahydrofolate + Nicotinamide adenine dinucleotide phosphate ⇌ 2 proton + 5,10-Methylenetetrahydrofolate + Nicotinamide adenine dinucleotide phosphate - reduced  (cytoplasm)
   Genes: g.23309.CDS.694 or g.23309.CDS.1699
   MetaNetX MNXR3645

12. Methylenetetrahydrofolate Dehydrogenase (NADP), EC 1.5.1.5
   5,10-Methylenetetrahydrofolate + Nicotinamide adenine dinucleotide phosphate ⇌ 5,10-Methenyltetrahydrofolate + Nicotinamide adenine dinucleotide phosphate - reduced  (cytoplasm)
   Genes: g.23309.CDS.901 and g.23309.CDS.901
   Rhea 22815; KEGG R01220; MetaNetX MNXR101749

13. aminomethyltransferase
   5-formyltetrahydrofolate(2-) + proton ⇌ Water + 5,10-Methenyltetrahydrofolate  (cytoplasm)
   Genes: g.23309.CDS.1485
   MetaNetX MNXR2272

14. Methenyltetrahydrofolate Cyclohydrolase, EC 3.5.4.9
   Water + 5,10-Methenyltetrahydrofolate ⇌ 10-Formyltetrahydrofolate + proton  (cytoplasm)
   Genes: g.23309.CDS.901 and g.23309.CDS.901
   Rhea 23703; KEGG R01655; MetaNetX MNXR101748

15. Folylpolyglutamate Synthetase (10Fthf), EC 6.3.2.17
   10-Formyltetrahydrofolate + ATP + 4 L-glutamate → 10-formyltetrahydrofolate-[Glu](5) + ADP + 3 Water + proton + hydrogenphosphate  (cytoplasm)
   Genes: g.23309.CDS.418 and g.23309.CDS.418
   MetaNetX MNXR81305

16. formyltetrahydrofolate deformylase, EC 3.5.1.10
   10-Formyltetrahydrofolate + Water → Formate + proton + 5,6,7,8-Tetrahydrofolate  (cytoplasm)
   Genes: g.23309.CDS.1497
   MetaNetX MNXR2317

17. dihydropteroate synthase, EC 2.5.1.15
   4-Aminobenzoate + 6-hydroxymethyl-dihydropterin pyrophosphate → Dihydropteroate + Diphosphate  (cytoplasm)
   Genes: 1028803.3.peg.1427 or 1028803.3.peg.945

18. dihydropteroate synthase, EC 2.5.1.15
   2-Amino-4-hydroxy-6-hydroxymethyl-7,8-dihydropteridine diphosphate + 4-Aminobenzoate → Dihydropteroate + Diphosphate  (cytoplasm)
   Genes: g.23309.CDS.237 or g.23309.CDS.1681
   MetaNetX MNXR69004

19. dihydroneopterin aldolase, EC 4.1.2.25
   Dihydroneopterin → 2-Amino-4-hydroxy-6-hydroxymethyl-7,8-dihydropteridine + glycolaldehyde  (cytoplasm)
   Genes: g.23309.CDS.1406
   MetaNetX MNXR1567

20. 2-amino-4-hydroxy-6-hydroxymethyldihydropteridine diphosphokinase, EC 2.7.6.3
   2-Amino-4-hydroxy-6-hydroxymethyl-7,8-dihydropteridine + ATP → 2-Amino-4-hydroxy-6-hydroxymethyl-7,8-dihydropteridine diphosphate + AMP + proton  (cytoplasm)
   Genes: g.23309.CDS.750
   MetaNetX MNXR55638

21. dihydroneopterin aldolase, EC 4.1.2.25
   Dihydroneopterin → 6-hydroxymethyl dihydropterin + glycolaldehyde  (cytoplasm)
   Genes: 1028803.3.peg.1745

22. 6-hydroxymethyl-dihydropterin pyrophosphokinase, EC 2.7.6.3
   6-hydroxymethyl dihydropterin + ATP → 6-hydroxymethyl-dihydropterin pyrophosphate + AMP + proton  (cytoplasm)
   Genes: 1028803.3.peg.215

23. Dihydroneopterin triphosphate pyrophosphatase, EC 3.6.1.-
   7,8-dihydroneopterin 3-triphosphate(4-) + Water → Dihydroneopterin monophosphate + proton + Diphosphate  (cytoplasm)
   Genes: g.23309.CDS.614
   MetaNetX MNXR1717

24. 5-Formethyltetrahydrofolate Cyclo-Ligase, EC 6.3.3.2
   5-formyltetrahydrofolate(2-) + ATP → ADP + 5,10-Methenyltetrahydrofolate + hydrogenphosphate  (cytoplasm)
   Genes: g.23309.CDS.1492
   Rhea 10491; KEGG R02301; MetaNetX MNXR99668

25. GTP 7, 8-8, 9-Dihydrolase, EC 3.5.4.16
   GTP + Water → Formamidopyrimidine nucleoside triphosphate  (cytoplasm)
   Genes: g.23309.CDS.1428
   MetaNetX MNXR2834

26. Formamidopyrimidine Nucleoside Triphosphate 7, 8-8, 9-Dihydrolase, EC 3.5.4.16
   Formamidopyrimidine nucleoside triphosphate + Water → 2,5-Diaminopyrimidine nucleoside triphosphate + Formate + proton  (cytoplasm)
   Genes: g.23309.CDS.1428
   MetaNetX MNXR85297

27. GTP 7, 8-8, 9-Dihydrolase, EC 3.5.4.16
   2,5-Diaminopyrimidine nucleoside triphosphate → 2,5-Diamino-6-(5-triphosphoryl-3,4-trihydroxy-2-oxopentyl)- amino-4-oxopyrimidine  (cytoplasm)
   Genes: g.23309.CDS.1428
   MetaNetX MNXR74388

28. 2-Amino-4-Hydroxy-6- (Erythro-1, 2, 3-Trihydroxypropyl) Dihydropteridine Triphosphate 7, 8-8, 9-Dihydrolase, EC 3.5.4.16
   7,8-dihydroneopterin 3-triphosphate(4-) + Water → 2,5-Diamino-6-(5-triphosphoryl-3,4-trihydroxy-2-oxopentyl)- amino-4-oxopyrimidine  (cytoplasm)
   Genes: g.23309.CDS.1428
   MetaNetX MNXR74304